One subsystem of AGORA2 Propionibacterium sp 409 HC1, a genome-scale metabolic model of Propionibacterium sp 409 HC1, version 2.01: 5 reactions and 3 genes.
Reactions are grouped by the subsystem they have in other AGORA2 strains.

reaction | equation | compartment | EC | gene rule | PMID
N-acetylglutamate synthase | Acetyl-CoA + L-glutamate → N-acetyl-L-glutamate(2-) + CoA + H+ | cytoplasm | 2.3.1.1 | HMPREF9947_RS06655 | -
N-acetyl-g-glutamyl-phosphate reductase | 2-acetamido-5-oxopentanoate + NADP+ + phosphate ⇌ N-acetyl-L-gamma-glutamyl phosphate(3-) + H+ + NADPH | cytoplasm | 1.2.1.38 | HMPREF9947_RS06660 | -
L-Glutamate 5-Semialdehyde Dehydratase (Spontaneous) | L-Glutamate 5-semialdehyde → 1-Pyrroline-5-carboxylate + H2O + H+ | cytoplasm | - | - | -
ornithine carbamoyltransferase | Carbamoyl phosphate + Ornithine ⇌ L-citrulline + H+ + phosphate | cytoplasm | 2.1.3.3 | HMPREF9947_RS04195 | -
Ornithine Decarboxylase | H+ + Ornithine → CO2 + Putrescine | cytoplasm | 4.1.1.17 | - | -

Genes: HMPREF9947_RS06655, HMPREF9947_RS06660, HMPREF9947_RS04195

Subsystem: Urea cycle